Pantothenate and CoA biosynthesis in Lactiplantibacillus plantarum
Subsystem of Lactobacillus plantarum strain JSA22 (Tjmoutinho/Lactobacillus), a genome-scale metabolic model of Lactiplantibacillus plantarum. It holds 11 reactions and 7 genes.
The model file names no subsystems; reactions are grouped by the subsystem or pathway that their identifiers have in BiGG, VMH, KEGG or MetaCyc, so a group may be only a fragment of its pathway.

reaction | equation | compartment | EC | gene rule | PMID
ATP:pantothenate 4'-phosphotransferase | ATP + PAN <=> ADP + H+ + 4-phosphopantothenate | cytosol | 2.7.1.33 | 1590_._306_._peg_._887 or 1590_._306_._peg_._887 | -
(R)-4'-Phosphopantothenate:L-cysteine ligase | CTP + L-Cysteine + 4-phosphopantothenate => PPi + CMP + 2 H+ + (R)-4'-Phosphopantothenoyl-L-cysteine | cytosol | 6.3.2.5 | 1590_._306_._peg_._1542 | -
ATP:pantothenate 4'-phosphotransferase | ATP + N-Pantothenoylcysteine <=> ADP + H+ + (R)-4'-Phosphopantothenoyl-L-cysteine | cytosol | 2.7.1.33 | 1590_._306_._peg_._887 | -
N-[(R)-4'-Phosphopantothenoyl]-L-cysteine carboxy-lyase | H+ + (R)-4'-Phosphopantothenoyl-L-cysteine => CO2 + Phosphopantetheine | cytosol | 4.1.1.36 | 1590_._306_._peg_._1542 and 1590_._306_._peg_._1542 | -
ATP:pantetheine-4'-phosphate adenylyltransferase | ATP + Phosphopantetheine <=> PPi + Dephospho-CoA | cytosol | 2.7.7.3 | 1590_._306_._peg_._1986 | -
ATP:dephospho-CoA 3'-phosphotransferase | ATP + Dephospho-CoA => ADP + CoA + H+ | cytosol | 2.7.1.24 | 1590_._306_._peg_._1448 | -
ATP:pantothenate 4'-phosphotransferase | ATP + Pantetheine <=> ADP + H+ + Phosphopantetheine | cytosol | 2.7.1.33, 2.7.1.34 | 1590_._306_._peg_._887 | -
(R)-4'-Phosphopantothenate:L-cysteine ligase | ATP + L-Cysteine + 4-phosphopantothenate => PPi + AMP + 2 H+ + (R)-4'-Phosphopantothenoyl-L-cysteine | cytosol | 6.3.2.5, 6.3.2.51 | 1590_._306_._peg_._1542 | -
(R)-Pantoate:NADP+ 2-oxidoreductase | NADP + Pantoate <=> NADPH + H+ + 2-Dehydropantoate | cytosol | 1.1.1.169 | (1590_._306_._peg_._2331 or 1590_._306_._peg_._2537) or (1590_._306_._peg_._2331 or 1590_._306_._peg_._2537) | -
5,10-Methylenetetrahydrofolate:3-methyl-2-oxobutanoate hydroxymethyltransferase | H2O + 3-Methyl-2-oxobutanoate + 5-10-Methylenetetrahydrofolate <=> Tetrahydrofolate + 2-Dehydropantoate | cytosol | 2.1.2.11 | 1590_._306_._peg_._2473 | -
CoA:apo-[acyl-carrier-protein] pantetheinephosphotransferase | CoA + apo-ACP => Adenosine 3-5-bisphosphate + ACP | cytosol | 2.7.8.-, 2.7.8.7 | - | -